AGORA2 Escherichia coli B41: Benzoate degradation
Organism: Escherichia coli B41
3 reactions and 2 genes.

1. 3-oxoadipyl-CoA thiolase (3OXCOAT), EC 2.3.1.174
   CoA + 3-Oxoadipyl-CoA => Acetyl-CoA + Succinyl-CoA  (cytosol)

2. 1,2-dihydrodihydroxybenzoate dehydrogenase (BZDIOLDH), EC 1.3.1.25
   cis-1,2-dihydroxycyclohexa-3,5-diene-1-carboxylate + NAD+ => Catechol + CO2 + H+ + NADH  (cytosol)
   Genes: WP_000347651.1

3. benzoylformate carboxy-lyase (BZLFCL)
   Benzoylformate + H+ <=> Benzaldehyde + CO2  (cytosol)
   Genes: ECB41_RS15845

Genes: WP_000347651.1, ECB41_RS15845